Cardiolipin Biosynthesis CL(18:2(9Z,12Z)/20:4(5Z,8Z,11Z,14Z)/20:5(5Z,8Z,11Z,14Z,17Z)/18:1(9Z)) (SMP0218258)

Organism: Homo sapiens
Category: Metabolic

Summary:
Cardiolipin (CL) is an important component of the inner mitochondrial membrane where it constitutes about 20% of the total lipid composition. It is essential for the optimal function of numerous enzymes that are involved in mitochondrial energy metabolism (Wikipedia). Cardiolipin biosynthesis occurs mainly in the mitochondria, but there also exists an alternative synthesis route for CDP-diacylglycerol that takes place in the endoplasmic reticulum. This second route may supplement this pathway. All membrane-localized enzymes are coloured dark green in the image. First, dihydroxyacetone phosphate (or glycerone phosphate) from glycolysis is used by the cytosolic enzyme glycerol-3-phosphate dehydrogenase [NAD(+)] to synthesize sn-glycerol 3-phosphate. Second, the mitochondrial outer membrane enzyme glycerol-3-phosphate acyltransferase esterifies an acyl-group to the sn-1 position of sn-glycerol 3-phosphate to form 1-acyl-sn-glycerol 3-phosphate (lysophosphatidic acid or LPA). Third, the enzyme 1-acyl-sn-glycerol-3-phosphate acyltransferase converts LPA into phosphatidic acid (PA or 1,2-diacyl-sn-glycerol 3-phosphate) by esterifying an acyl-group to the sn-2 position of the glycerol backbone. PA is then transferred to the inner mitochondrial membrane to continue cardiolipin synthesis. Fourth, magnesium-dependent phosphatidate cytidylyltransferase catalyzes the conversion of PA into CDP-diacylglycerol. Fifth, CDP-diacylglycerol--glycerol-3-phosphate 3-phosphatidyltransferase synthesizes phosphatidylglycerophosphate (PGP). Sixth, phosphatidylglycerophosphatase and protein-tyrosine phosphatase dephosphorylates PGP to form phosphatidylglycerol (PG). Last, cardiolipin synthase catalyzes the synthesis of cardiolipin by transferring a phosphatidyl group from a second CDP-diacylglycerol to PG. It requires a divalent metal cation cofactor.

References:
PMID 16678169, PMID 21173190, PMID 22409430, PMID 18238778, PMID 24549054, PMID 7772607, PMID 14702039, PMID 17974005